Path2Models BMID000000142761: Biosynthesis of unsaturated fatty acids
Organism: Streptococcus pyogenes MGAS1882
6 reactions and 6 genes.
The model assigns no subsystems; reactions are grouped by the KEGG pathway of their KEGG reaction, so a group may be only a fragment of its pathway. Arrows are two-way because the pipeline did not curate directions.

1. R07764, EC 4.2.1.134
   H2O + (2E)-Octadecenoyl-[acp] ⇌ 3-Hydroxyoctadecanoyl-[acp]  (intracellular)
   Genes: MGAS1882_1394
   KEGG R07764

2. R07763, EC 1.1.1.100
   H(+) + 3-Oxostearoyl-[acp] + NADPH ⇌ 3-Hydroxyoctadecanoyl-[acp] + NADP(+)  (intracellular)
   Genes: MGAS1882_0389 or MGAS1882_1397
   KEGG R07763

3. R07759, EC 1.1.1.-, 1.1.1.211, 1.1.1.330
   H(+) + 3-oxooctadecanoyl-CoA(4-) + NADPH ⇌ 3-hydroxyoctadecanoyl-CoA(4-) + NADP(+)  (intracellular)
   Genes: MGAS1882_0389 or MGAS1882_1397
   KEGG R07759

4. R07762, EC 2.3.1.179, 2.3.1.199, 2.3.1.41
   CO(2) + 3-Oxostearoyl-[acp] + holo-[acyl-carrier protein] ⇌ carboxyacetyl-[acyl-carrier protein] + palmitoyl-[acyl-carrier protein]  (intracellular)
   Genes: MGAS1882_1396
   KEGG R07762

5. R07765, EC 1.3.1.93
   H(+) + NADH(2-) + (2E)-Octadecenoyl-[acp] ⇌ Octadecanoyl-[acyl-carrier protein] + NAD(+)  (intracellular)
   Genes: MGAS1882_1399
   KEGG R07765

6. Palmitoyl-CoA hydrolase, EC 3.1.2.2, 3.1.2.22
   H2O + palmitoyl-CoA ⇌ H(+) + palmitate + CoA  (intracellular)
   Genes: MGAS1882_0459
   KEGG R01274

Genes: MGAS1882_1394, MGAS1882_1396, MGAS1882_0389, MGAS1882_1397, MGAS1882_1399, MGAS1882_0459